Model Exported from COBRA Toolbox (hongzhonglu/yeast_GEM_multi_omics_analysis): Fatty acid ester pathway
Organism: Saccharomyces cerevisiae S288C
23 reactions and 19 genes.

reaction | equation | compartment | EC | gene rule | PMID
alcohol acyltransferase (hexanoyl-CoA) | ethanol + hexanoyl-CoA <-> CoA + ethyl hexanoate | cytoplasm | - | EHT1 or EEB1 | -
alcohol acyltransferase (octanoyl-CoA) | ethanol + octanoyl-CoA <-> CoA + ethyl octanoate | cytoplasm | - | EHT1 or EEB1 | -
alcohol acyltransferase (butyryl-CoA) | ethanol + butanoyl-CoA <-> CoA + ethyl butanoate | cytoplasm | - | EHT1 or EEB1 | -
alcohol acetyltransferase (hexanol) | acetyl-CoA + hexanol <-> CoA + hexyl acetate | cytoplasm | - | ATF2 or ATF1 or EAT1 | -
alcohol acyltransferase (decanoyl-CoA) | ethanol + decanoyl-CoA <-> CoA + ethyl decanoate | cytoplasm | - | EHT1 or EEB1 | -
pyruvate decarboxylase (aldedyde-forming) | 2-oxobutanoate + H+ -> CO2 + propanal | cytoplasm | - | PDC6 or PDC1 or PDC5 | -
aldehyde dehydrogenase (1-propanol, NAD) | H+ + NADH + propanal -> NAD + propanol | cytoplasm | - | ADH5 or SFA1 or ADH1 | -
alcohol acetyltransferase (propanol) | acetyl-CoA + propanol -> CoA + propyl acetate | cytoplasm | - | ATF2 or ATF1 or EAT1 | -
aldehyde dehydrogenase (1-propanol, NADP) | H+ + NADPH + propanal -> NADP(+) + propanol | cytoplasm | - | ADH7 or YPR1 or ADH6 | -
aldehyde dehydrogenase (1-propanol, NAD) | H+ + NADH + propanal -> NAD + propanol | cytoplasm | - | ADH4 or ADH3 | -
2-oxo acid decarboxylase | 4-methylthio-2-oxobutanoate + H+ <-> CO2 + methional | cytoplasm | - | ARO9 | -
aldehyde dehydrogenase (methionol, NAD) | H+ + NADH + methional -> NAD + methionol | cytoplasm | - | ADH5 or SFA1 or ADH1 | -
alcohol acetyltransferase (methionol) | acetyl-CoA + methionol -> CoA + methionyl acetate | cytoplasm | - | ATF2 or ATF1 or EAT1 | -
aldehyde dehydrogenase (methionol, NADP) | H+ + NADPH + methional -> NADP(+) + methionol | cytoplasm | - | ADH7 or YPR1 or ADH6 | -
aldehyde dehydrogenase (methionol, NAD) | H+ + NADH + methional -> NAD + methionol | cytoplasm | - | ADH4 or ADH3 | -
pyruvate decarboxylase (hydroxy-phenyl) | 3-(4-hydroxyphenyl)pyruvate + H+ -> CO2 + (4-hydroxyphenyl)acetaldehyde | cytoplasm | - | PDC6 or PDC1 or PDC5 | -
aldehyde dehydrogenase (tyrosol, NAD) | H+ + NADH + (4-hydroxyphenyl)acetaldehyde -> NAD + tyrosol | cytoplasm | - | ADH5 or SFA1 or ADH1 | -
alcohol acetyltransferase (tyrosol) | acetyl-CoA + tyrosol -> CoA + tyrosyl acetate | cytoplasm | - | ATF2 or ATF1 or EAT1 | -
aldehyde dehydrogenase (tyrosol, NADP) | H+ + NADPH + (4-hydroxyphenyl)acetaldehyde -> NADP(+) + tyrosol | cytoplasm | - | ADH7 or YPR1 or ADH6 | -
aldehyde dehydrogenase (tyrosol, NAD) | H+ + NADH + (4-hydroxyphenyl)acetaldehyde -> NAD + tyrosol | cytoplasm | - | ADH4 or ADH3 | -
alcohol acyltransferase (propionyl-CoA) | ethanol + propionyl-CoA <-> CoA + ethyl propionate | cytoplasm | - | EHT1 or EEB1 | -
isobutyraldehyde dehydrogenase, c | H2O + isobutyraldehyde + NAD <-> 2 H+ + NADH + isobutyrate | cytoplasm | - | ALD4 or ALD6 | -
2-methylbutanal dehydrogenase, c | 2-methylbutanal + H2O + NAD <-> 2 H+ + NADH + 2-methylbutyrate | cytoplasm | - | ALD4 or ALD6 | -

Genes: EHT1, EEB1, ATF2, ATF1, EAT1, PDC6, PDC1, PDC5, ADH5, SFA1, ADH1, ADH4, ADH3, ADH7, YPR1, ADH6, ARO9, ALD4, ALD6